tarmodelspmobe2 (hongzhonglu/AlphaGEM): Fatty acid ester pathway
Organism: an organism or community that the file does not name
19 reactions and 31 genes.

1. alcohol acetyltransferase (hexanol), EC 2.3.1.84
   acetyl-CoA + hexanol ⇌ coenzyme A + hexyl acetate  (mitochondrion)
   Genes: Q09710 or Q9C0Y8
   Note: added for FA ester pathways (PR #190)

2. mitochondrial ethanol O-acetyltransferase, EC 2.3.1.268
   acetyl-CoA + ethanol → coenzyme A + ethyl acetate  (mitochondrion)
   Genes: Q9C0Y8
   Note: added for FA ester pathways (PR #190)

3. pyruvate decarboxylase (aldedyde-forming), EC 4.1.1.1
   2-oxobutanoate + H+ → carbon dioxide + propanal  (cytosol)
   Genes: Q09737 or Q9P7P6 or O42873 or Q9P7P6 or Q92345
   Note: added for FA ester pathways (PR #190)

4. aldehyde dehydrogenase (1-propanol, NAD), EC 1.1.1.-, 1.1.1.1, 1.1.1.284
   H+ + NADH + propanal → NAD + propanol  (cytosol)
   Genes: Q9P6I8 or P00332 or P78870 or O74540 or Q9P6I8 or P78870
   Note: added for FA ester pathways (PR #190)

5. alcohol acetyltransferase (propanol), EC 2.3.1.84
   acetyl-CoA + propanol → coenzyme A + propyl acetate  (cytosol)
   Genes: Q09710 or Q9C0Y8
   Note: added for FA ester pathways (PR #190)

6. aldehyde dehydrogenase (1-propanol, NADP), EC 1.1.1.-, 1.1.1.2
   H+ + NADPH + propanal → NADP(+) + propanol  (cytosol)
   Genes: Q10494 or O59826 or O42888 or Q9P6I8 or P78870
   Note: added for FA ester pathways (PR #190)

7. aldehyde dehydrogenase, EC 1.2.1.5
   H2O + NAD + propanal ⇌ H+ + NADH + propionate  (cytosol)
   Genes: O59808 or Q9URW9
   Note: added for FA ester pathways (PR #190)

8. aldehyde dehydrogenase (1-propanol, NAD), EC 1.1.1.1
   H+ + NADH + propanal → NAD + propanol  (mitochondrion)
   Genes: Q09669 or Q9P6I8 or P00332 or Q9P6I8 or P78870
   Note: added for FA ester pathways (PR #190)

9. 2-oxo acid decarboxylase, EC 4.1.1.1
   4-methylthio-2-oxobutanoate + H+ ⇌ carbon dioxide + methional  (cytosol)
   Genes: Q9Y7S6 or O94570 or P36605 or O14192 or O74548 or Q9US34 or Q9P7L5 or O13837 or O74542 or O42652 or O94431 or O94320 or O94431 or O94562
   Note: added for FA ester pathways (PR #190)

10. aldehyde dehydrogenase (methionol, NAD), EC 1.1.1.-, 1.1.1.1, 1.1.1.284
   H+ + NADH + methional → NAD + methionol  (cytosol)
   Genes: Q9P6I8 or P00332 or P78870 or O74540 or Q9P6I8 or P78870
   Note: added for FA ester pathways (PR #190)

11. alcohol acetyltransferase (methionol), EC 2.3.1.84
   acetyl-CoA + methionol → coenzyme A + methionyl acetate  (cytosol)
   Genes: Q09710 or Q9C0Y8
   Note: added for FA ester pathways (PR #190)

12. aldehyde dehydrogenase (methionol, NADP), EC 1.1.1.-, 1.1.1.2
   H+ + NADPH + methional → NADP(+) + methionol  (cytosol)
   Genes: Q10494 or O59826 or O42888 or Q9P6I8 or P78870
   Note: added for FA ester pathways (PR #190)

13. aldehyde dehydrogenase (methionol, NAD), EC 1.1.1.1
   H+ + NADH + methional → NAD + methionol  (mitochondrion)
   Genes: Q09669 or Q9P6I8 or P00332 or Q9P6I8 or P78870
   Note: added for FA ester pathways (PR #190)

14. pyruvate decarboxylase (hydroxy-phenyl), EC 4.1.1.1
   3-(4-hydroxyphenyl)pyruvate + H+ → carbon dioxide + (4-hydroxyphenyl)acetaldehyde  (cytosol)
   Genes: Q09737 or Q9P7P6 or O42873 or Q9P7P6 or Q92345
   Note: added for FA ester pathways (PR #190)

15. aldehyde dehydrogenase (tyrosol, NAD), EC 1.1.1.-, 1.1.1.1, 1.1.1.284
   H+ + NADH + (4-hydroxyphenyl)acetaldehyde → NAD + tyrosol  (cytosol)
   Genes: Q9P6I8 or P00332 or P78870 or O74540 or Q9P6I8 or P78870
   Note: added for FA ester pathways (PR #190)

16. alcohol acetyltransferase (tyrosol), EC 2.3.1.84
   acetyl-CoA + tyrosol → coenzyme A + tyrosyl acetate  (cytosol)
   Genes: Q09710 or Q9C0Y8
   Note: added for FA ester pathways (PR #190)

17. aldehyde dehydrogenase (tyrosol, NADP), EC 1.1.1.-, 1.1.1.2
   H+ + NADPH + (4-hydroxyphenyl)acetaldehyde → NADP(+) + tyrosol  (cytosol)
   Genes: Q10494 or O59826 or O42888 or Q9P6I8 or P78870
   Note: added for FA ester pathways (PR #190)

18. aldehyde dehydrogenase (tyrosol, NAD), EC 1.1.1.1
   H+ + NADH + (4-hydroxyphenyl)acetaldehyde → NAD + tyrosol  (mitochondrion)
   Genes: Q09669 or Q9P6I8 or P00332 or Q9P6I8 or P78870
   Note: added for FA ester pathways (PR #190)

19. short-chain-fatty-acid-CoA ligase (propionate), EC 6.2.1.3
   ATP + coenzyme A + propionate ⇌ AMP + diphosphate + propionyl-CoA  (compartment p)
   Genes: Q9P7D7 or Q9P7D7 or O60135
   Note: added for FA ester pathways (PR #190)

Genes: Q09710, Q9C0Y8, Q09737, Q9P7P6, O42873, Q92345, Q9P6I8, P00332, P78870, O74540, Q09669, Q10494, O59826, O42888, Q9Y7S6, O94570, P36605, O14192, O74548, Q9US34, Q9P7L5, O13837, O74542, O42652, O94431, O94320, O94562, O59808, Q9URW9, Q9P7D7, O60135